One subsystem of 1946696.0 (lanl/friendlyNets), a genome-scale metabolic model of Lachnoclostridium sp. UBA6475: 3 reactions.
The model file names no subsystems; reactions are grouped by the subsystem or pathway that their identifiers have in BiGG, VMH, KEGG or MetaCyc, so a group may be only a fragment of its pathway.

- NADPH + O2 + H+ + 3-Octaprenyl-4-hydroxybenzoate -> 3,4-dihydroxy-5-all-trans-octaprenylbenzoate + H2O + NADP in the cytosol. RXN-9277 (EC 1.14.13.-), no gene assigned.
- S-Adenosyl-L-methionine + 3,4-dihydroxy-5-all-trans-octaprenylbenzoate -> S-Adenosyl-homocysteine + H+ + 3-(3,7,11,15,19,23-octamethyltetracosa-2,6,10,14,18,22-hexaenyl) -4-hydroxy-5-methoxy-benzoic acid in the cytosol. 3-octaprenyl-4,5-dihydroxybenzoate methyltransferase (EC 2.1.1.114), no gene assigned.
- 3-(3,7,11,15,19,23-octamethyltetracosa-2,6,10,14,18,22-hexaenyl) -4-hydroxy-5-methoxy-benzoic acid + H+ -> CO2 + 2-Octaprenyl-6-methoxyphenol in the cytosol. RXN-9283 (EC 4.1.1.-), no gene assigned.

Subsystem: ubiquinol-8 biosynthesis (eukaryotic)